De Novo Triacylglycerol Biosynthesis TG(i-20:0/i-19:0/8:0) (SMP0164271)

Organism: Bos taurus
Category: Metabolite Pathway / Metabolic
Propagated by homology from SMP0040574

Summary:
A triglyceride (TG, triacylglycerol, TAG, or triacylglyceride) is an ester derived from glycerol and three fatty acids. Triglycerides are the main constituents of body fat in humans and other animals, as well as vegetable fat. They are also present in the blood to enable the bidirectional transference of adipose fat and blood glucose from the liver, and are a major component of human skin oils. (Wikipedia) De novo biosynthesis of triglycerides is also known as the phosphatidic acid pathway, and it is mainly associated with the liver and adipose tissue. All membrane-localized enzymes are coloured dark green in the image. First, dihydroxyacetone phosphate (or glycerone phosphate) from glycolysis is used by the cytosolic enzyme glycerol-3-phosphate dehydrogenase [NAD(+)] to synthesize sn-glycerol 3-phosphate. Second, the mitochondrial outer membrane enzyme glycerol-3-phosphate acyltransferase esterifies an acyl-group to the sn-1 position of sn-glycerol 3-phosphate to form 1-acyl-sn-glycerol 3-phosphate (lysophosphatidic acid or LPA). The next three steps are localized to the endoplasmic reticulum membrane. The enzyme 1-acyl-sn-glycerol-3-phosphate acyltransferase converts LPA into phosphatidic acid (1,2-diacyl-sn-glycerol 3-phosphate) by esterifying an acyl-group to the sn-2 position of the glycerol backbone. Next, magnesium-dependent phosphatidate phosphatase catalyzes the conversion of phosphatidic acid into diacylglycerol. Last, the enzyme diacylglycerol O-acyltransferase synthesizes triacylglycerol from diacylglycerol and a fatty acyl-CoA.

Reactions among these elements:
1. Dihydroxyacetone phosphate + NADH => Glycerol 3-phosphate + NAD; catalyst: Glycerol-3-phosphate dehydrogenase [NAD(+)], cytoplasmic (GPD1)
2. Isoeicosanoyl-CoA + Glycerol 3-phosphate => Coenzyme A + LysoPA(i-20:0/0:0); catalyst: Glycerol-3-phosphate acyltransferase (GNPAT)
3. LysoPA(i-20:0/0:0) + Isononadecanoyl-CoA => Coenzyme A + PA(i-20:0/i-19:0); catalyst: 1-Acyl-sn-glycerol-3-phosphate acyltransferase
4. PA(i-20:0/i-19:0) + Water => DG(i-20:0/i-19:0/0:0) + Phosphate; catalyst: Phosphatidate phosphatase
5. DG(i-20:0/i-19:0/0:0) + Octanoyl-CoA => TG(i-20:0/i-19:0/8:0) + Coenzyme A; catalyst: Diacylglycerol O-acyltransferase

Proteins:
Glycerol-3-phosphate dehydrogenase [NAD(+)], cytoplasmic (GPD1, Q5EA88)

Metabolites:
Coenzyme A; DG(i-20:0/i-19:0/0:0); Dihydroxyacetone phosphate; Glycerol 3-phosphate; Hydrogen Ion; Isoeicosanoyl-CoA; Isononadecanoyl-CoA; LysoPA(i-20:0/0:0); NAD; NADH; Octanoyl-CoA; PA(i-20:0/i-19:0); Phosphate; TG(i-20:0/i-19:0/8:0); Water

References:
PMID 16305752, PMID 16276094, PMID 11860120, PMID 19393038, PMID 11827942, PMID 12077321